Path2Models BMID000000140226: Caprolactam degradation
Organism: Streptococcus sanguinis (strain SK36)
1 reaction.
The model assigns no subsystems; reactions are grouped by the KEGG pathway of their KEGG reaction, so a group may be only a fragment of its pathway. Arrows are two-way because the pipeline did not curate directions.

1. (S)-3-hydroxyacyl-CoA:NAD+ oxidoreductase, EC 1.1.1.157, 1.1.1.35
   H(+) + NADH(2-) + 3-oxoadipyl-CoA(5-) <=> 3-hydroxyadipyl-CoA + NAD(+)  (intracellular)